Cardiolipin Biosynthesis CL(8:0/a-15:0/21:0/a-21:0) (SMP0410317)

Organism: Mus musculus
Category: Metabolite Pathway / Metabolic

Reactions among these elements
1. Dihydroxyacetone phosphate + NADH => Glycerol 3-phosphate + NAD; enzyme: Glycerol-3-phosphate dehydrogenase [NAD(+)], cytoplasmic (Gpd1)
2. Octanoyl-CoA + Glycerol 3-phosphate => Coenzyme A + LysoPA(8:0/0:0); enzyme: Glycerol-3-phosphate acyltransferase (Gpam)
3. LysoPA(8:0/0:0) + Anteisopentadecanoyl-CoA => Coenzyme A + PA(8:0/a-15:0); enzyme: 1-Acyl-sn-glycerol-3-phosphate acyltransferase epsilon

Proteins
Glycerol-3-phosphate dehydrogenase [NAD(+)], cytoplasmic (Gpd1, P13707); Glycerol-3-phosphate dehydrogenase [NAD(+)], cytoplasmic (Gpd1, Q5DTS5); 1-Acyl-sn-glycerol-3-phosphate acyltransferase epsilon (Agpat5, Q9D1E8); 1-acyl-sn-glycerol-3-phosphate acyltransferase epsilon (Agpat5, Q8CGN6); Phosphatidate cytidylyltransferase 2 (Cds2, Q99L43); Phosphatidate cytidylyltransferase 2 (Cds2, Q6NSU1); CDP-diacylglycerol--glycerol-3-phosphate 3-phosphatidyltransferase, mitochondrial (Pgs1, Q8BHF7); CDP-diacylglycerol--glycerol-3-phosphate 3-phosphatidyltransferase, mitochondrial (Pgs1, Q8R4R7); Phosphatidylglycerophosphatase and protein-tyrosine phosphatase 1 (Ptpmt1, Q66GT5); Phosphatidylglycerophosphatase and protein-tyrosine phosphatase 1 (Ptpmt1, Q9D622); Glycerol-3-phosphate acyltransferase; Cardiolipin synthase

Genes in the diagram
Gpam, Crls1

Metabolites
Anteisopentadecanoyl-CoA; Coenzyme A; Cytidine monophosphate; Cytidine triphosphate; Dihydroxyacetone phosphate; Glycerol 3-phosphate; Hydrogen Ion; LysoPA(8:0/0:0); NAD; NADH; Octanoyl-CoA; PA(8:0/a-15:0); PG(16:0/16:0); Phosphate; Pyrophosphate; Water

Description
Cardiolipin (CL) is an important component of the inner mitochondrial membrane where it constitutes about 20% of the total lipid composition. It is essential for the optimal function of numerous enzymes that are involved in mitochondrial energy metabolism (Wikipedia). Cardiolipin biosynthesis occurs mainly in the mitochondria, but there also exists an alternative synthesis route for CDP-diacylglycerol that takes place in the endoplasmic reticulum. This second route may supplement this pathway. All membrane-localized enzymes are coloured dark green in the image. First, dihydroxyacetone phosphate (or glycerone phosphate) from glycolysis is used by the cytosolic enzyme glycerol-3-phosphate dehydrogenase [NAD(+)] to synthesize sn-glycerol 3-phosphate. Second, the mitochondrial outer membrane enzyme glycerol-3-phosphate acyltransferase esterifies an acyl-group to the sn-1 position of sn-glycerol 3-phosphate to form 1-acyl-sn-glycerol 3-phosphate (lysophosphatidic acid or LPA). Third, the enzyme 1-acyl-sn-glycerol-3-phosphate acyltransferase converts LPA into phosphatidic acid (PA or 1,2-diacyl-sn-glycerol 3-phosphate) by esterifying an acyl-group to the sn-2 position of the glycerol backbone. PA is then transferred to the inner mitochondrial membrane to continue cardiolipin synthesis. Fourth, magnesium-dependent phosphatidate cytidylyltransferase catalyzes the conversion of PA into CDP-diacylglycerol. Fifth, CDP-diacylglycerol--glycerol-3-phosphate 3-phosphatidyltransferase synthesizes phosphatidylglycerophosphate (PGP). Sixth, phosphatidylglycerophosphatase and protein-tyrosine phosphatase dephosphorylates PGP to form phosphatidylglycerol (PG). Last, cardiolipin synthase catalyzes the synthesis of cardiolipin by transferring a phosphatidyl group from a second CDP-diacylglycerol to PG. It requires a divalent metal cation cofactor.

References
PMID 3027100, PMID 3755721, PMID 3015943, PMID 1721057, PMID 16682971, PMID 16141072